Pathway: D-Amino acid metabolism - Campylobacter lari CCUG 22395
KEGG pathway clq00470
Organism: Campylobacter lari CCUG 22395 (Prokaryotes > Bacteria > Campylobacterota > Campylobacter)
Projected from a reference pathway through KEGG orthologs, so not all of it need apply to this organism.
Class: Metabolism > Metabolism of other amino acids

## Reactions
- D-Ornithine <=> 5-Amino-2-oxopentanoic acid. D-Ornithine + 2-Oxo acid <=> 5-Amino-2-oxopentanoic acid + D-Amino acid (R02459, EC 2.6.1.21). Catalysed by D-alanine transaminase: UPTC4110_1158.
- D-Arginine <=> 5-Guanidino-2-oxopentanoate. D-Arginine + 2-Oxo acid <=> 5-Guanidino-2-oxopentanoate + D-Amino acid (R02924, EC 2.6.1.21). Catalysed by D-alanine transaminase: UPTC4110_1158.
- L-Alanine <=> D-Alanine (R00401, EC 5.1.1.1). Catalysed by alanine racemase: alr (UPTC4110_1117).
- D-Alanine <=> Pyruvate. D-Alanine + 2-Oxoglutarate <=> Pyruvate + D-Glutamate (R01148, EC 2.6.1.21). Catalysed by D-alanine transaminase: UPTC4110_1158.
- D-Alanine => D-Alanyl-D-alanine. ATP + 2 D-Alanine <=> ADP + Orthophosphate + D-Alanyl-D-alanine (R01150, EC 6.3.2.4). Catalysed by D-alanine-D-alanine ligase: ddlA (UPTC4110_0645).
- D-Alanine <=> Pyruvate. D-Amino acid + Pyruvate <=> 2-Oxo acid + D-Alanine (R01344, EC 2.6.1.21). Catalysed by D-alanine transaminase: UPTC4110_1158.
- L-Aspartate <=> D-Aspartate (R00491, EC 5.1.1.13). Catalysed by aspartate racemase: UPTC4110_0753.
- D-Glutamine => D-Glutamate. D-Glutamine + H2O <=> D-Glutamate + Ammonia (R01579, EC 3.5.1.2). Catalysed by phosphoribosylformylglycinamidine synthase subunit PurQ / glutaminase: purQ (UPTC4110_0725).
- D-Glutamate => UDP-N-acetylmuramoyl-L-alanyl-D-glutamate. ATP + UDP-N-acetylmuramoyl-L-alanine + D-Glutamate <=> ADP + Orthophosphate + UDP-N-acetylmuramoyl-L-alanyl-D-glutamate (R02783, EC 6.3.2.9). Catalysed by UDP-N-acetylmuramoylalanine--D-glutamate ligase: murD (UPTC4110_0272).
- L-Glutamate <=> D-Glutamate (R00260, EC 5.1.1.3). Catalysed by glutamate racemase: murI (UPTC4110_0081).
- D-Phenylalanine <=> Phenylpyruvate. D-Phenylalanine + 2-Oxoglutarate <=> Phenylpyruvate + D-Glutamate (R01582, EC 2.6.1.21). Catalysed by D-alanine transaminase: UPTC4110_1158.
- LL-2,6-Diaminoheptanedioate <=> meso-2,6-Diaminoheptanedioate (R02735, EC 5.1.1.7). Catalysed by diaminopimelate epimerase: dapF (UPTC4110_0056).
- meso-2,6-Diaminoheptanedioate => L-Lysine. meso-2,6-Diaminoheptanedioate <=> L-Lysine + CO2 (R00451, EC 4.1.1.20). Catalysed by diaminopimelate decarboxylase: lysA (UPTC4110_1335).
- D-Lysine => 6-Amino-2-oxohexanoate. D-Lysine + 2-Oxo acid <=> 6-Amino-2-oxohexanoate + D-Amino acid (R02851, EC 2.6.1.21). Catalysed by D-alanine transaminase: UPTC4110_1158.
